Sphingolipid metabolism - Pantoea sp. SO10
KEGG pathway pans00600
Organism: Pantoea sp. SO10 (Prokaryotes > Bacteria > Enterobacteria > Pantoea)
The steps and any description are KEGG's general ones. This genome's genes are matched to them by orthology.
Class: Metabolism > Lipid metabolism

## Reactions
  Lactosylceramide => Glucosylceramide. Lactosylceramide + H2O <=> Glucosylceramide + D-Galactose (R03355, EC 3.2.1.23). Catalysed by beta-galactosidase: FCN45_04445.
  Gangliotriaosylceramide-II3 sulfate => Lactosylceramide sulfate. Gangliotriaosylceramide-II3 sulfate + H2O <=> Lactosylceramide sulfate + N-Acetyl-D-galactosamine (R12963, EC 3.2.1.52). Catalysed by hexosaminidase: FCN45_02630, FCN45_12695.
  Globoside => alpha-D-Galactosyl-(1->4)-beta-D-galactosyl-(1->4)-beta-D-glucosyl-(1<->1)-ceramide. alpha-D-Galactosyl-(1->4)-beta-D-galactosyl-(1->4)-beta-D-glucosyl-(1<->1)-ceramide + N-Acetyl-D-galactosamine <=> Globoside + H2O (R04184, EC 3.2.1.52). Catalysed by hexosaminidase: FCN45_02630, FCN45_12695.
  N-Acetyl-D-galactosaminyl-(N-acetylneuraminyl)-D-galactosyl-D-glucosylceramide => GM3. N-Acetyl-D-galactosaminyl-(N-acetylneuraminyl)-D-galactosyl-D-glucosylceramide + H2O <=> GM3 + N-Acetyl-D-galactosamine (R04586, EC 3.2.1.52). Catalysed by hexosaminidase: FCN45_02630, FCN45_12695.
  GA2 => Lactosylceramide. GA2 + H2O <=> Lactosylceramide + N-Acetyl-D-galactosamine (R03492, EC 3.2.1.52). Catalysed by hexosaminidase: FCN45_02630, FCN45_12695.
